One subsystem of 658085.0 (lanl/friendlyNets), a genome-scale metabolic model of Lachnospiraceae bacterium 5_1_57FAA: 4 reactions and 9 genes.
The model file names no subsystems; reactions are grouped by the subsystem or pathway that their identifiers have in BiGG, VMH, KEGG or MetaCyc, so a group may be only a fragment of its pathway.

- A(H2) + S-Adenosyl-L-methionine + GTP ⇌ 5'-Deoxyadenosine + an oxidized electron carrier + (8S)-3',8-cyclo-7,8-dihydroguanosine 5'-triphosphate + L-Methionine + H+ in the cytosol. rxn45425_c0 (EC 4.1.99.22), encoded by EGN35849.1 or EGN39843.1.
- H2O + (8S)-3',8-cyclo-7,8-dihydroguanosine 5'-triphosphate ⇌ 8-amino-2,12,12-trihydroxy-4,4a,5a,6,9,10,11,11a,12,12a-decahydro-[1,3,2]dioxaphosphinino[4',5':5,6]pyrano[3,2-g]pteridine 2-oxide + PPi in the cytosol. rxn45996_c0 (EC 4.6.1.17), encoded by EGN36057.1.
- Molybdopterin + ATP ⇌ PPi + 5'-O-{[({[(5aR,8R,9aR)-2-amino-4-oxo-6-sulfanyl-7-sulfido-3,5,5a,8,9a,10-hexahydro-4H-pyrano[3,2-g]pteridin-8-yl]methoxy}phosphinato)oxy]phosphinato}adenosine in the cytosol. ATP:molybdopterin adenylyltransferase (EC 2.7.7.75), encoded by EGN39851.1 or EGN36421.1.
- Molybdate + 5'-O-{[({[(5aR,8R,9aR)-2-amino-4-oxo-6-sulfanyl-7-sulfido-3,5,5a,8,9a,10-hexahydro-4H-pyrano[3,2-g]pteridin-8-yl]methoxy}phosphinato)oxy]phosphinato}adenosine + H+ → Mo-molybdopterin + H2O + AMP in the cytosol. adenylyl-molybdopterin:molybdate molybdate transferase (AMP-forming) (EC 2.10.1.1), encoded by EGN39837.1 or EGN38458.1 or EGN35850.1 or EGN39838.1.

Genes: EGN35849.1, EGN39843.1, EGN36057.1, EGN39837.1, EGN38458.1, EGN35850.1, EGN39838.1, EGN39851.1, EGN36421.1

Subsystem: molybdenum cofactor biosynthesis